One subsystem of Pseudomonas_aeruginosa_KBase_DEMETER (hzauzqy/Exogenous-Nutrients), a genome-scale metabolic model of Pseudomonas aeruginosa: 4 reactions and 4 genes.

1. Adenine Phosphoribosyltransferase, EC 2.4.2.7, 2.4.2.8
   Adenine + 5-Phospho-alpha-D-ribose 1-diphosphate => AMP + Diphosphate  (cytosol)
   Genes: Pseudomonas_paraeruginosa_ATCC_9027.fna_assembly.RAST.CDS.2174

2. Guanine Phosphoribosyltransferase, EC 2.4.2.22, 2.4.2.7, 2.4.2.8
   Guanine + 5-Phospho-alpha-D-ribose 1-diphosphate => GMP + Diphosphate  (cytosol)
   Genes: Pseudomonas_paraeruginosa_ATCC_9027.fna_assembly.RAST.CDS.2807

3. Hypoxanthine Phosphoribosyltransferase (Hypoxanthine), EC 2.4.2.8
   Hypoxanthine + 5-Phospho-alpha-D-ribose 1-diphosphate => IMP + Diphosphate  (cytosol)
   Genes: Pseudomonas_paraeruginosa_ATCC_9027.fna_assembly.RAST.CDS.2807

4. uracil phosphoribosyltransferase, EC 2.4.2.9
   5-Phospho-alpha-D-ribose 1-diphosphate + uracil => Diphosphate + UMP  (cytosol)
   Genes: Pseudomonas_paraeruginosa_ATCC_9027.fna_assembly.RAST.CDS.2808 and Pseudomonas_paraeruginosa_ATCC_9027.fna_assembly.RAST.CDS.5812

Subsystem: Nucleotide salvage pathway